Pentose phosphate pathway in Bacillus subtilis subsp. subtilis str. 168
Subsystem of Bacillus subtilis 168 iYO844; starch-helper test configuration (mifne/co-cultivation-metabolic-atlas), a genome-scale metabolic model of Bacillus subtilis subsp. subtilis str. 168. It holds 10 reactions and 8 genes.
The model file names no subsystems; reactions are grouped by the subsystem or pathway that their identifiers have in BiGG, VMH, KEGG or MetaCyc, so a group may be only a fragment of its pathway.

1. Glucose 6-phosphate dehydrogenase, EC 1.1.1.363, 1.1.1.49
   D-Glucose 6-phosphate + Nicotinamide adenine dinucleotide phosphate → 6-phospho-D-glucono-1,5-lactone + H+ + Nicotinamide adenine dinucleotide phosphate - reduced  (cytosol)
   Genes: zwf

2. 6-phosphogluconolactonase, EC 3.1.1.31
   6-phospho-D-glucono-1,5-lactone + H2O → 6-Phospho-D-gluconate + H+  (cytosol)

3. Phosphogluconate dehydrogenase, EC 1.1.1.44, 1.1.1.351
   6-Phospho-D-gluconate + Nicotinamide adenine dinucleotide phosphate ⇌ CO2 + Nicotinamide adenine dinucleotide phosphate - reduced + D-Ribulose 5-phosphate  (cytosol)
   Genes: gndA

4. Ribulose 5-phosphate 3-epimerase, EC 5.1.3.1
   D-Ribulose 5-phosphate ⇌ D-Xylulose 5-phosphate  (cytosol)
   Genes: rpe

5. Transketolase, EC 2.2.1.1
   Alpha-D-Ribose 5-phosphate + D-Xylulose 5-phosphate ⇌ Glyceraldehyde 3-phosphate + Sedoheptulose 7-phosphate  (cytosol)
   Genes: tktA

6. Transaldolase, EC 2.2.1.2
   Glyceraldehyde 3-phosphate + Sedoheptulose 7-phosphate ⇌ D-Erythrose 4-phosphate + D-Fructose 6-phosphate  (cytosol)
   Genes: tal

7. Transketolase, EC 2.2.1.1
   D-Erythrose 4-phosphate + D-Xylulose 5-phosphate ⇌ D-Fructose 6-phosphate + Glyceraldehyde 3-phosphate  (cytosol)
   Genes: tktA

8. Ribose-5-phosphate isomerase, EC 5.3.1.6
   Alpha-D-Ribose 5-phosphate ⇌ D-Ribulose 5-phosphate  (cytosol)
   Genes: rpiB

9. Glucose 6 phosphate isomerase, EC 5.3.1.9, 5.1.3.15
   D-Glucose 6-phosphate ⇌ Beta D glucose 6 phosphate  (cytosol)
   Genes: pgi

10. 2-dehydro-3-deoxy-phosphogluconate aldolase, EC 4.1.2.14, 4.1.2.55
   2-Dehydro-3-deoxy-D-gluconate 6-phosphate → Glyceraldehyde 3-phosphate + Pyruvate  (cytosol)
   Genes: kdgA

Genes: zwf, pgi, kdgA, rpe, rpiB, tal, tktA, gndA